AGORA2 Sarcina nov ERR1022372: Valine, leucine, and isoleucine metabolism
Organism: Sarcina nov ERR1022372
9 reactions and 5 genes.

1. acyl-CoA dehydrogenase (Isobutiryl-CoA) (ACOADH2), EC 1.3.8.1
   2 isobutyryl-CoA(4-) + O2 -> 2 2-Methylprop-2-enoyl-CoA + 2 Water  (cytosol)
   Genes: ERR1022372.contigs.RAST.CDS.710
   MetaNetX MNXR428

2. Isoleucine Transaminase (ILETA), EC 2.6.1.42
   2-Oxoglutarate + L-isoleucine <-> 3-methyl-2-oxopentanoate + L-glutamate  (cytosol)
   Genes: ERR1022372.contigs.RAST.CDS.3161 or ERR1022372.contigs.RAST.CDS.640
   Rhea 24804; KEGG R02199; MetaNetX MNXR96228

3. 2-oxoisovalerate dehydrogenase (acylating; 3-methyl-2-oxopentanoate) (OIVD3), EC 1.2.1.25
   3-methyl-2-oxopentanoate + Coenzyme A + Nicotinamide adenine dinucleotide -> 2-methylbutanoyl-CoA(4-) + Carbon dioxide + Nicotinamide adenine dinucleotide - reduced  (cytosol)
   MetaNetX MNXR79602

4. (S)-2-methylbutanoyl-CoA:oxygen 2,3-oxidoreductase (ACOAD20), EC 1.3.8.1
   2 2-methylbutanoyl-CoA(4-) + O2 -> 2 2-methylcrotonoyl-CoA(4-) + 2 Water  (cytosol)
   Genes: ERR1022372.contigs.RAST.CDS.710
   MetaNetX MNXR79601

5. Leucine Transaminase (LEUTA), EC 2.6.1.42, 2.6.1.6, 2.6.1.67
   2-Oxoglutarate + L-leucine <-> 4-methyl-2-oxopentanoate + L-glutamate  (cytosol)
   Genes: ERR1022372.contigs.RAST.CDS.640 or ERR1022372.contigs.RAST.CDS.3161
   Rhea 18324; KEGG R01090; MetaNetX MNXR96229

6. 2-oxoisovalerate dehydrogenase (acylating; 4-methyl-2-oxopentaoate) (OIVD1r), EC 1.2.1.25
   4-methyl-2-oxopentanoate + Coenzyme A + Nicotinamide adenine dinucleotide <-> Carbon dioxide + Isovaleryl-CoA + Nicotinamide adenine dinucleotide - reduced  (cytosol)
   MetaNetX MNXR3955

7. Valine Transaminase (VALTA), EC 2.6.1.42, 2.6.1.6
   2-Oxoglutarate + L-valine <-> 3-methyl-2-oxobutanoate + L-glutamate  (cytosol)
   Genes: ERR1022372.contigs.RAST.CDS.640 or ERR1022372.contigs.RAST.CDS.3161
   KEGG R01214; MetaNetX MNXR96230

8. 2-Methylacetyl-CoA thiolase (MACCOAT), EC 2.3.1.16
   2-methylacetoacetyl-CoA(4-) + Coenzyme A -> Acetyl-CoA + Propanoyl-CoA  (cytosol)
   Genes: ERR1022372.contigs.RAST.CDS.1126
   MetaNetX MNXR342

9. methylmalonate-semialdehyde dehydrogenase (propanol) (MMSAD2), EC 1.2.1.27
   Coenzyme A + Nicotinamide adenine dinucleotide + Propanal -> proton + Nicotinamide adenine dinucleotide - reduced + Propanoyl-CoA  (cytosol)
   Genes: ERR1022372.contigs.RAST.CDS.235
   MetaNetX MNXR3606

Genes: ERR1022372.contigs.RAST.CDS.710, ERR1022372.contigs.RAST.CDS.3161, ERR1022372.contigs.RAST.CDS.640, ERR1022372.contigs.RAST.CDS.1126, ERR1022372.contigs.RAST.CDS.235